Path2Models BMID000000141743: Phenylpropanoid biosynthesis
Organism: Klebsiella oxytoca (strain ATCC 8724 / DSM 4798 / JCM 20051 / NBRC 3318 / NRRL B-199 / KCTC 1686)
4 reactions and 4 genes.
The model assigns no subsystems; reactions are grouped by the KEGG pathway of their KEGG reaction, so a group may be only a fragment of its pathway. Arrows are two-way because the pipeline did not curate directions.

- 4-hydroxycinnamyl alcohol <=> p-hydroxyphenyl lignin in the intracellular. Donor:hydrogen-peroxide oxidoreductase (EC 1.11.1.21, 1.11.1.7), encoded by KOX_20220.
- coniferol <=> guaiacyl lignin in the intracellular. Donor:hydrogen-peroxide oxidoreductase (EC 1.11.1.21, 1.11.1.7), encoded by KOX_20220.
- sinapyl alcohol <=> syringal lignin in the intracellular. Donor:hydrogen-peroxide oxidoreductase (EC 1.11.1.21, 1.11.1.7), encoded by KOX_20220.
- H2O + cis-beta-D-glucosyl-2-hydroxycinnamate <=> cis-2-coumarate + D-glucopyranose in the intracellular. beta-D-Glucosyl-2-coumarinate glucohydrolase (EC 3.2.1.21), encoded by KOX_18370 or KOX_23455 or KOX_25615.

Genes: KOX_20220, KOX_18370, KOX_23455, KOX_25615